Folate metabolism in Salmonella enterica subsp enterica serovar Enteritidis str CVM 81 2490
Subsystem of AGORA2 Salmonella enterica subsp enterica serovar Enteritidis str CVM 81 2490, a genome-scale metabolic model of Salmonella enterica subsp enterica serovar Enteritidis str CVM 81 2490, version 2.01. It holds 23 reactions and 18 genes.

reaction | equation | compartment | EC | gene rule | PMID
4-amino-4-deoxychorismate synthase | chorismate + L-glutamine -> 4-amino-4-deoxychorismate + L-glutamate | cytosol | 2.6.1.85 | 925131.3.2711_22.peg or 925131.3.3875_21.peg | -
4-aminobenzoate synthase | 4-amino-4-deoxychorismate -> 4-Aminobenzoate + proton + Pyruvate | cytosol | 4.1.3.38 | 925131.3.863.peg | -
dihydropteroate synthase | 2-Amino-4-hydroxy-6-hydroxymethyl-7,8-dihydropteridine + 4-Aminobenzoate -> Dihydropteroate + Water | cytosol | 2.5.1.15 | SEEE2490_RS32820 | -
dihydrofolate synthase | ATP + Dihydropteroate + L-glutamate -> ADP + 7,8-Dihydrofolate + proton + hydrogenphosphate | cytosol | 6.3.2.12 | 925131.3.559_11_19.peg | -
dihydrofolate reductase | 7,8-Dihydrofolate + Nicotinamide adenine dinucleotide phosphate <-> Folate + Nicotinamide adenine dinucleotide phosphate - reduced | cytosol | 1.5.1.3 | SEEE2490_RS34090 | -
Dihydrofolate Reductase | 7,8-Dihydrofolate + proton + Nicotinamide adenine dinucleotide phosphate - reduced <-> Nicotinamide adenine dinucleotide phosphate + 5,6,7,8-Tetrahydrofolate | cytosol | 1.5.1.3 | 925131.3.2144_12.peg | -
TetrahydrofolateL-glutamate gamma-ligase (ADP-forming) | ATP + L-glutamate + 5,6,7,8-Tetrahydrofolate -> ADP + proton + hydrogenphosphate + Tetrahydrofolyl-[Glu](2) | cytosol | 6.3.2.17 | 925131.3.559_11_19.peg | -
dihydropteroate synthase | 2-Amino-4-hydroxy-6-hydroxymethyl-7,8-dihydropteridine diphosphate + 4-Aminobenzoate -> Dihydropteroate + Diphosphate | cytosol | 2.5.1.15 | 925131.3.1878.peg | -
Folylpolyglutamate Synthetase (10Fthf) | 10-Formyltetrahydrofolate + ATP + 4 L-glutamate -> 10-formyltetrahydrofolate-[Glu](5) + ADP + 3 Water + proton + hydrogenphosphate | cytosol | 6.3.2.17 | SEEE2490_RS26645 and SEEE2490_RS26645 | -
Meso-diaminopimelate D-dehydrogenase | meso-2,6-Diaminoheptanedioate + Water + Nicotinamide adenine dinucleotide phosphate <-> proton + L-2-Amino-6-oxopimelate + Nicotinamide adenine dinucleotide phosphate - reduced + Ammonium | cytosol | 1.4.1.16 | 925131.3.4473.peg or 925131.3.564.peg | -
Dihydroneopterin triphosphate pyrophosphatase | 7,8-dihydroneopterin 3-triphosphate(4-) + Water -> Dihydroneopterin monophosphate + proton + Diphosphate | cytosol | 3.6.1.- | - | -
Dihydroneopterin monophosphate dephosphorylase | Dihydroneopterin monophosphate + Water -> Dihydroneopterin + hydrogenphosphate | cytosol | 3.6.1.- | - | -
dihydroneopterin aldolase | Dihydroneopterin -> 2-Amino-4-hydroxy-6-hydroxymethyl-7,8-dihydropteridine + glycolaldehyde | cytosol | 4.1.2.25 | 925131.3.4682_7.peg | -
2-amino-4-hydroxy-6-hydroxymethyldihydropteridine diphosphokinase | 2-Amino-4-hydroxy-6-hydroxymethyl-7,8-dihydropteridine + ATP -> 2-Amino-4-hydroxy-6-hydroxymethyl-7,8-dihydropteridine diphosphate + AMP + proton | cytosol | 2.7.6.3 | 925131.3.2037.peg | -
5-Formethyltetrahydrofolate Cyclo-Ligase | 5-formyltetrahydrofolate(2-) + ATP -> ADP + 5,10-Methenyltetrahydrofolate + hydrogenphosphate | cytosol | 6.3.3.2 | SEEE2490_RS45110 | -
Methenyltetrahydrofolate Cyclohydrolase | Water + 5,10-Methenyltetrahydrofolate <-> 10-Formyltetrahydrofolate + proton | cytosol | 3.5.4.9 | SEEE2490_RS31690 and SEEE2490_RS31690 | -
formyltetrahydrofolate deformylase | 10-Formyltetrahydrofolate + Water -> Formate + proton + 5,6,7,8-Tetrahydrofolate | cytosol | 3.5.1.10 | SEEE2490_RS36990 | -
Methylenetetrahydrofolate Dehydrogenase (NADP) | 5,10-Methylenetetrahydrofolate + Nicotinamide adenine dinucleotide phosphate <-> 5,10-Methenyltetrahydrofolate + Nicotinamide adenine dinucleotide phosphate - reduced | cytosol | 1.5.1.5 | SEEE2490_RS31690 and SEEE2490_RS31690 | -
methylenetetrahydrofolate reductase NADPH2 | 5-Methyltetrahydrofolate + Nicotinamide adenine dinucleotide phosphate <-> 2 proton + 5,10-Methylenetetrahydrofolate + Nicotinamide adenine dinucleotide phosphate - reduced | cytosol | 1.5.1.20 | SEEE2490_RS43660 | -
GTP 7, 8-8, 9-Dihydrolase | GTP + Water -> Formamidopyrimidine nucleoside triphosphate | cytosol | 3.5.4.16 | SEEE2490_RS38335 | -
Formamidopyrimidine Nucleoside Triphosphate 7, 8-8, 9-Dihydrolase | Formamidopyrimidine nucleoside triphosphate + Water -> 2,5-Diaminopyrimidine nucleoside triphosphate + Formate + proton | cytosol | 3.5.4.16 | SEEE2490_RS38335 | -
GTP 7, 8-8, 9-Dihydrolase | 2,5-Diaminopyrimidine nucleoside triphosphate -> 2,5-Diamino-6-(5-triphosphoryl-3,4-trihydroxy-2-oxopentyl)- amino-4-oxopyrimidine | cytosol | 3.5.4.16 | SEEE2490_RS38335 | -
2-Amino-4-Hydroxy-6- (Erythro-1, 2, 3-Trihydroxypropyl) Dihydropteridine Triphosphate 7, 8-8, 9-Dihydrolase | 7,8-dihydroneopterin 3-triphosphate(4-) + Water -> 2,5-Diamino-6-(5-triphosphoryl-3,4-trihydroxy-2-oxopentyl)- amino-4-oxopyrimidine | cytosol | 3.5.4.16 | SEEE2490_RS38335 | -

Genes: 925131.3.863.peg, 925131.3.2711_22.peg, 925131.3.3875_21.peg, 925131.3.4473.peg, 925131.3.564.peg, SEEE2490_RS34090, 925131.3.2144_12.peg, 925131.3.559_11_19.peg, 925131.3.4682_7.peg, SEEE2490_RS32820, 925131.3.1878.peg, SEEE2490_RS26645, SEEE2490_RS45110, SEEE2490_RS36990, 925131.3.2037.peg, SEEE2490_RS43660, SEEE2490_RS31690, SEEE2490_RS38335